One subsystem of Odoribacter_splanchnicus_1651_6_DSM_20712 (opencobra/cobratoolbox), a genome-scale metabolic model of Odoribacter splanchnicus: 93 reactions and 54 genes.

1. 1,2 diacylglycerol transport (extracellular to cytoplasm, n-C18:0)
   1,2-Diacyl-sn-glycerol (dioctadecanoyl, n-C18:0) [extracellular space] → 1,2-Diacyl-sn-glycerol (dioctadecanoyl, n-C18:0) [cytosol]

2. 4-Hydroxybenzoate transport via proton symport
   H+ [extracellular space] + 4-hydroxybenzoate [extracellular space] ⇌ H+ [cytosol] + 4-hydroxybenzoate [cytosol]

3. acetate transporter
   acetate [extracellular space] ⇌ acetate [cytosol]

4. adenosine transport CNT3
   H+ [extracellular space] + Adenosine [extracellular space] ⇌ H+ [cytosol] + Adenosine [cytosol]
   Genes: 709991.5.peg.3517

5. Adenosylcobalamin transport via ABC system
   H2O [cytosol] + ATP [cytosol] + Adenosylcobalamin [extracellular space] → H+ [cytosol] + phosphate [cytosol] + ADP [cytosol] + Adenosylcobalamin [cytosol]
   Genes: (709991.5.peg.2579 or 709991.5.peg.2180) and (709991.5.peg.2181 or 709991.5.peg.2578)

6. L-arabinose transport via ABC system, EC 3.6.3.17
   H2O [cytosol] + ATP [cytosol] + L-arabinose [extracellular space] → H+ [cytosol] + phosphate [cytosol] + ADP [cytosol] + L-arabinose [cytosol]

7. L-arganine reversible transport via proton symport
   H+ [extracellular space] + L-argininium(1+) [extracellular space] ⇌ H+ [cytosol] + L-argininium(1+) [cytosol]

8. L-asparagine reversible transport via proton symport
   H+ [extracellular space] + L-asparagine [extracellular space] ⇌ H+ [cytosol] + L-asparagine [cytosol]

9. Butyrate transport via proton symport, reversible
   H+ [extracellular space] + butyrate [extracellular space] ⇌ H+ [cytosol] + butyrate [cytosol]

10. Calcium transport via proton antiport, irreversible
   H+ [cytosol] + calcium(2+) [extracellular space] → H+ [extracellular space] + calcium(2+) [cytosol]

11. Cob(1)alamin transport via ABC system, EC 3.6.3.33
   H2O [cytosol] + ATP [cytosol] + Cob(I)alamin [extracellular space] → H+ [cytosol] + phosphate [cytosol] + ADP [cytosol] + Cob(I)alamin [cytosol]
   Genes: 709991.5.peg.2641 and (709991.5.peg.2579 or 709991.5.peg.2180) and (709991.5.peg.2181 or 709991.5.peg.2578)

12. Cob(II)alamin transport via ABC system
   H2O [cytosol] + ATP [cytosol] + Cob(II)alamin [extracellular space] → H+ [cytosol] + phosphate [cytosol] + ADP [cytosol] + Cob(II)alamin [cytosol]
   Genes: (709991.5.peg.2579 or 709991.5.peg.2180) and (709991.5.peg.2181 or 709991.5.peg.2578)

13. cadmium transport out via ABC system, EC 3.6.3.3, 3.6.3.46
   H2O [cytosol] + ATP [cytosol] + Cadmium [cytosol] → H+ [cytosol] + phosphate [cytosol] + ADP [cytosol] + Cadmium [extracellular space]
   Genes: 709991.5.peg.2204 or 709991.5.peg.3677 or 709991.5.peg.3592

14. cadmium transport out via antiport, reversible
   H+ [extracellular space] + Cadmium [cytosol] + potassium [extracellular space] ⇌ H+ [cytosol] + Cadmium [extracellular space] + potassium [cytosol]
   Genes: 709991.5.peg.2720

15. potassium transport via uniport reversible (facilitated diffusion)
   potassium [extracellular space] ⇌ potassium [cytosol]
   Genes: 709991.5.peg.605 or 709991.5.peg.2459

16. potassium proton antiporter irreversible
   H+ [extracellular space] + potassium [cytosol] → H+ [cytosol] + potassium [extracellular space]
   Genes: 709991.5.peg.1965 or (709991.5.peg.2110 or 709991.5.peg.3018) or (709991.5.peg.2109 or 709991.5.peg.3017) or 709991.5.peg.1964

17. Zinc transport out via antiport
   H+ [extracellular space] + potassium [extracellular space] + Zinc [cytosol] ⇌ H+ [cytosol] + potassium [cytosol] + Zinc [extracellular space]
   Genes: 709991.5.peg.2720

18. zinc transport via ABC system, EC 3.6.3.5
   H2O [cytosol] + ATP [cytosol] + Zinc [extracellular space] → H+ [cytosol] + phosphate [cytosol] + ADP [cytosol] + Zinc [cytosol]
   Genes: 709991.5.peg.2309 and 709991.5.peg.2308 and 709991.5.peg.2310

19. L-cysteinylglycine transport via ABC system
   H2O [cytosol] + ATP [cytosol] + L-cysteinylglycine [extracellular space] → H+ [cytosol] + phosphate [cytosol] + ADP [cytosol] + L-cysteinylglycine [cytosol]

20. CO2 transporter via diffusion
   CO2 [extracellular space] ⇌ CO2 [cytosol]

21. cobalt transport in/out via permease (no H+)
   Co2+ [cytosol] ⇌ Co2+ [extracellular space]
   Genes: 709991.5.peg.1741 or 709991.5.peg.2460

22. L-cysteine reversible transport via proton symport
   H+ [extracellular space] + L-cysteine [extracellular space] ⇌ H+ [cytosol] + L-cysteine [cytosol]

23. cytidine transport in via proton symport, reversible
   H+ [extracellular space] + Cytidine [extracellular space] ⇌ H+ [cytosol] + Cytidine [cytosol]
   Genes: 709991.5.peg.3517

24. deoxyadenosine transport in via proton symport reversible
   H+ [extracellular space] + 2-deoxyadenosine [extracellular space] ⇌ H+ [cytosol] + 2-deoxyadenosine [cytosol]
   Genes: 709991.5.peg.3517

25. deoxycytidine transport in via proton symport reversible
   H+ [extracellular space] + Deoxycytidine [extracellular space] ⇌ H+ [cytosol] + Deoxycytidine [cytosol]
   Genes: 709991.5.peg.3517

26. Dextrin uptake via ABC transporter
   H2O [cytosol] + ATP [cytosol] + Dextrin [extracellular space] → H+ [cytosol] + phosphate [cytosol] + ADP [cytosol] + Dextrin [cytosol]

27. deoxyguanosine transport in via proton symport
   H+ [extracellular space] + Deoxyguanosine [extracellular space] → H+ [cytosol] + Deoxyguanosine [cytosol]
   Genes: 709991.5.peg.3517

28. deoxyinosine transport in via proton symport
   H+ [extracellular space] + Deoxyinosine [extracellular space] → H+ [cytosol] + Deoxyinosine [cytosol]
   Genes: 709991.5.peg.3517

29. deoxyuridine transport in via proton symport
   H+ [extracellular space] + Deoxyuridine [extracellular space] → H+ [cytosol] + Deoxyuridine [cytosol]
   Genes: 709991.5.peg.3517

30. D-lactate transport via proton symport
   H+ [extracellular space] + (R)-lactate [extracellular space] ⇌ H+ [cytosol] + (R)-lactate [cytosol]

31. iron (II) transport via ABC system
   H2O [cytosol] + ATP [cytosol] + Fe2+ [extracellular space] → H+ [cytosol] + phosphate [cytosol] + ADP [cytosol] + Fe2+ [cytosol]
   Genes: 709991.5.peg.2277

32. iron (III) transport via ABC system, EC 3.6.3.30
   H2O [cytosol] + ATP [cytosol] + Fe3+ [extracellular space] → H+ [cytosol] + phosphate [cytosol] + ADP [cytosol] + Fe3+ [cytosol]

33. iron (III) dicitrate transport via ABC system
   H2O [cytosol] + ATP [cytosol] + 2 Citrate [extracellular space] + Fe3+ [extracellular space] → H+ [cytosol] + phosphate [cytosol] + ADP [cytosol] + Fe3+ [cytosol] + 2 Citrate [cytosol]
   Genes: 709991.5.peg.3872 or 709991.5.peg.2960 or 709991.5.peg.3880

34. formate transport via diffusion
   Formate [extracellular space] ⇌ Formate [cytosol]

35. Glycoaldehydye reversible transport
   glycolaldehyde [extracellular space] ⇌ glycolaldehyde [cytosol]

36. D-glucose transport via ABC system, EC 3.6.3.17
   H2O [cytosol] + ATP [cytosol] + D-glucose [extracellular space] → H+ [cytosol] + phosphate [cytosol] + ADP [cytosol] + D-glucose [cytosol]

37. 4-aminobutyrate/glutamate antiport
   4-Aminobutanoate [cytosol] + L-glutamate(1-) [extracellular space] ⇌ L-glutamate(1-) [cytosol] + 4-Aminobutanoate [extracellular space]
   Genes: 709991.5.peg.1076 or 709991.5.peg.386

38. L-glutamate transport via proton symport, reversible
   H+ [extracellular space] + L-glutamate(1-) [extracellular space] ⇌ H+ [cytosol] + L-glutamate(1-) [cytosol]
   Genes: 709991.5.peg.588

39. Glycine betaine transport via ABC system
   H2O [cytosol] + ATP [cytosol] + glycine betaine [extracellular space] → H+ [cytosol] + phosphate [cytosol] + ADP [cytosol] + glycine betaine [cytosol]
   Genes: 709991.5.peg.3130

40. glycerol-3-phosphate transport in via proton symport
   H+ [extracellular space] + Glycerol 3-phosphate [extracellular space] ⇌ H+ [cytosol] + Glycerol 3-phosphate [cytosol]
   Genes: 709991.5.peg.3552 or 709991.5.peg.3556

41. glycerol transport via channel
   Glycerol [cytosol] ⇌ Glycerol [extracellular space]
   Genes: 709991.5.peg.3544

42. glycine reversible transport via proton symport
   H+ [extracellular space] + Glycine [extracellular space] ⇌ H+ [cytosol] + Glycine [cytosol]

43. H2O transport via diffusion
   H2O [extracellular space] ⇌ H2O [cytosol]

44. hydrogen transport
   Hydrogen [cytosol] ⇌ Hydrogen [extracellular space]

45. Hexadecanoate transport via proton symport
   H+ [extracellular space] + Hexadecanoate (n-C16:0) [extracellular space] → H+ [cytosol] + Hexadecanoate (n-C16:0) [cytosol]
   Genes: 709991.5.peg.3469

46. Heme transport via ABC system, EC 3.6.3.41
   H2O [cytosol] + ATP [cytosol] + Protoheme [extracellular space] → H+ [cytosol] + phosphate [cytosol] + ADP [cytosol] + Protoheme [cytosol]

47. Mercury (Hg+2) ABC transporter
   H2O [cytosol] + ATP [cytosol] + Hg2+ [cytosol] → H+ [cytosol] + phosphate [cytosol] + ADP [cytosol] + Hg2+ [extracellular space]
   Genes: 709991.5.peg.2204 or 709991.5.peg.3677 or 709991.5.peg.3592

48. Indole-3-acetate transport in via proton symport reversible
   H+ [extracellular space] + indole-3-acetate [extracellular space] ⇌ H+ [cytosol] + indole-3-acetate [cytosol]

49. Indole transport via proton symport, reversible
   H+ [extracellular space] + Indole [extracellular space] ⇌ H+ [cytosol] + Indole [cytosol]

50. inosine transport in via proton symport, reversible
   H+ [extracellular space] + Inosine [extracellular space] ⇌ H+ [cytosol] + Inosine [cytosol]
   Genes: 709991.5.peg.3517

51. Isobutyrate transport via proton symport
   H+ [extracellular space] + Isobutyrate, 2-Methylpropanoate [extracellular space] ⇌ H+ [cytosol] + Isobutyrate, 2-Methylpropanoate [cytosol]

52. Isocaproate transport via proton symport
   H+ [extracellular space] + Isocaproate [extracellular space] ⇌ H+ [cytosol] + Isocaproate [cytosol]

53. Isovalerate transport via proton symport
   H+ [extracellular space] + Isovalerate, 3-Methylbutanoate [extracellular space] ⇌ H+ [cytosol] + Isovalerate, 3-Methylbutanoate [cytosol]

54. lactose transport via ABC system (import)
   H2O [cytosol] + ATP [cytosol] + Lactose [extracellular space] → H+ [cytosol] + phosphate [cytosol] + ADP [cytosol] + Lactose [cytosol]

55. L-leucine reversible transport via proton symport
   H+ [extracellular space] + L-leucine [extracellular space] ⇌ H+ [cytosol] + L-leucine [cytosol]

56. L-lysine reversible transport via proton symport
   H+ [extracellular space] + L-lysinium(1+) [extracellular space] ⇌ H+ [cytosol] + L-lysinium(1+) [cytosol]

57. L-malate reversible transport via proton symport
   H+ [extracellular space] + (S)-malate(2-) [extracellular space] ⇌ H+ [cytosol] + (S)-malate(2-) [cytosol]

58. mannose transport via ABC transporter
   H2O [cytosol] + ATP [cytosol] + D-Mannose [extracellular space] → H+ [cytosol] + phosphate [cytosol] + ADP [cytosol] + D-Mannose [cytosol]

59. L-methionine-S-oxide reductase, reversible
   Reduced thioredoxin + L-Methionine Sulfoxide ⇌ H2O + L-methionine + Oxidized thioredoxin  (cytosol)
   Genes: 709991.5.peg.324

60. L-methionine reversible transport via proton symport
   H+ [extracellular space] + L-methionine [extracellular space] ⇌ H+ [cytosol] + L-methionine [cytosol]

61. manganese transport in via proton symport
   H+ [extracellular space] + Mn2+ [extracellular space] → H+ [cytosol] + Mn2+ [cytosol]
   Genes: 709991.5.peg.2587

62. Nicotinic acid transport by proton symport reversible
   H+ [cytosol] + Nicotinate [cytosol] ⇌ H+ [extracellular space] + Nicotinate [extracellular space]

63. sodium proton antiporter (H:NA is 1:1)
   H+ [extracellular space] + Sodium [cytosol] ⇌ H+ [cytosol] + Sodium [extracellular space]
   Genes: (709991.5.peg.2682 and (709991.5.peg.2279 or 709991.5.peg.592)) or 709991.5.peg.325 or (709991.5.peg.2279 or 709991.5.peg.592)

64. NH4tb
   Ammonium [extracellular space] ⇌ Ammonium [cytosol]

65. o2 transport (diffusion)
   O2 [extracellular space] ⇌ O2 [cytosol]

66. Octadecanoate transport via proton symport
   H+ [extracellular space] + octadecanoate (n-C18:0) [extracellular space] → H+ [cytosol] + octadecanoate (n-C18:0) [cytosol]
   Genes: 709991.5.peg.3469

67. Lead (Pb+2) ABC transporter
   H2O [cytosol] + ATP [cytosol] + Lead [cytosol] → H+ [cytosol] + phosphate [cytosol] + ADP [cytosol] + Lead [extracellular space]
   Genes: 709991.5.peg.2204 or 709991.5.peg.3677 or 709991.5.peg.3592

68. phosphate transport via ABC system, EC 3.6.3.27
   H2O [cytosol] + ATP [cytosol] + phosphate [extracellular space] → H+ [cytosol] + 2 phosphate [cytosol] + ADP [cytosol]
   Genes: (709991.5.peg.2154 or 709991.5.peg.1281) and (709991.5.peg.1283 or 709991.5.peg.2152) and (709991.5.peg.2153 or 709991.5.peg.1282) and (709991.5.peg.2151 or 709991.5.peg.1284)

69. phosphate transport in/out via three Na+ symporter
   3 Sodium [extracellular space] + phosphate [extracellular space] ⇌ phosphate [cytosol] + 3 Sodium [cytosol]
   Genes: 709991.5.peg.2541

70. Propionate transport via proton symport reversible
   H+ [cytosol] + propionate [cytosol] ⇌ H+ [extracellular space] + propionate [extracellular space]

71. L-proline transport via ABC system
   H2O [cytosol] + ATP [cytosol] + L-proline [extracellular space] → H+ [cytosol] + phosphate [cytosol] + ADP [cytosol] + L-proline [cytosol]
   Genes: 709991.5.peg.3130

72. pyridoxamine transport via diffusion
   Pyridoxamine [extracellular space] ⇌ Pyridoxamine [cytosol]
   Genes: 709991.5.peg.3274

73. pyridoxine transport via diffusion
   Pyridoxine [extracellular space] ⇌ Pyridoxine [cytosol]
   Genes: 709991.5.peg.3274

74. Pyridoxal transport
   Pyridoxal [extracellular space] ⇌ Pyridoxal [cytosol]
   Genes: 709991.5.peg.3274

75. L-serine reversible transport via proton symport
   H+ [extracellular space] + L-serine [extracellular space] ⇌ H+ [cytosol] + L-serine [cytosol]

76. Siroheme transport via ABC system
   H2O [cytosol] + ATP [cytosol] + Siroheme [extracellular space] → H+ [cytosol] + phosphate [cytosol] + ADP [cytosol] + Siroheme [cytosol]

77. sulfate transport in via proton symport
   H+ [extracellular space] + sulfate [extracellular space] ⇌ H+ [cytosol] + sulfate [cytosol]
   Genes: 709991.5.peg.3272

78. spermidine transport via ABC system, EC 3.6.3.31
   H2O [cytosol] + ATP [cytosol] + Spermidine [extracellular space] → H+ [cytosol] + phosphate [cytosol] + ADP [cytosol] + Spermidine [cytosol]

79. succinate transport via proton symport
   H+ [extracellular space] + Succinate [extracellular space] ⇌ H+ [cytosol] + Succinate [cytosol]

80. thymidine transport in via proton symport reversible
   H+ [extracellular space] + Thymidine [extracellular space] ⇌ H+ [cytosol] + Thymidine [cytosol]
   Genes: 709991.5.peg.3517

81. L-threonine reversible transport via proton symport
   H+ [extracellular space] + L-threonine [extracellular space] ⇌ H+ [cytosol] + L-threonine [cytosol]

82. L-tryptophan reversible transport via proton symport
   H+ [extracellular space] + L-tryptophan [extracellular space] ⇌ H+ [cytosol] + L-tryptophan [cytosol]

83. Tetradecanoate transport via proton symport
   H+ [extracellular space] + tetradecanoate (n-C14:0) [extracellular space] → H+ [cytosol] + tetradecanoate (n-C14:0) [cytosol]
   Genes: 709991.5.peg.3469

84. tetradecanoate (transport)
   tetradecanoate (n-C14:0) [extracellular space] ⇌ tetradecanoate (n-C14:0) [cytosol]

85. Urea transport via facilitate diffusion
   Urea [extracellular space] ⇌ Urea [cytosol]
   Genes: 709991.5.peg.1307

86. uridine transport in via proton symport reversible
   H+ [extracellular space] + Uridine [extracellular space] ⇌ H+ [cytosol] + Uridine [cytosol]
   Genes: 709991.5.peg.3517

87. L-valine reversible transport via proton symport
   H+ [extracellular space] + L-valine [extracellular space] ⇌ H+ [cytosol] + L-valine [cytosol]

88. Major Facilitator(MFS) TCDB:2.A.18.6.3
   L-glutamate(1-) [extracellular space] + Sodium [extracellular space] → L-glutamate(1-) [cytosol] + Sodium [cytosol]
   Genes: 709991.5.peg.588

89. Major Facilitator(MFS) TCDB:2.A.1.14.6
   Chloride [extracellular space] ⇌ Chloride [cytosol]
   Genes: 709991.5.peg.1050

90. Copper transport via ABC system, EC 3.6.3.4
   H2O [cytosol] + ATP [cytosol] + Cu2+ [extracellular space] → H+ [cytosol] + phosphate [cytosol] + ADP [cytosol] + Cu2+ [cytosol]
   Genes: 709991.5.peg.2204 or 709991.5.peg.3677 or 709991.5.peg.3592

91. Copper export via ATPase, EC 3.6.3, 3.6.3.4
   H2O [cytosol] + ATP [cytosol] + Cu2+ [cytosol] → H+ [cytosol] + phosphate [cytosol] + ADP [cytosol] + Cu2+ [extracellular space]
   Genes: 709991.5.peg.2204 or 709991.5.peg.3677 or 709991.5.peg.3592

92. magnesium transport via ABC system, EC 3.6.3.2
   H2O [cytosol] + ATP [cytosol] + magnesium [extracellular space] → H+ [cytosol] + phosphate [cytosol] + ADP [cytosol] + magnesium [cytosol]

93. magnesium transport in/out via permease (no H+)
   magnesium [cytosol] ⇌ magnesium [extracellular space]
   Genes: 709991.5.peg.1741 or 709991.5.peg.2460

Genes: 709991.5.peg.3517, 709991.5.peg.2579, 709991.5.peg.2180, 709991.5.peg.2181, 709991.5.peg.2578, 709991.5.peg.2641, 709991.5.peg.2204, 709991.5.peg.3677, 709991.5.peg.3592, 709991.5.peg.2720, 709991.5.peg.1741, 709991.5.peg.2460, 709991.5.peg.2277, 709991.5.peg.3872, 709991.5.peg.2960, 709991.5.peg.3880, 709991.5.peg.1076, 709991.5.peg.386, 709991.5.peg.588, 709991.5.peg.3130, 709991.5.peg.3552, 709991.5.peg.3556, 709991.5.peg.3544, 709991.5.peg.3469, 709991.5.peg.605, 709991.5.peg.2459, 709991.5.peg.1965, 709991.5.peg.2110, 709991.5.peg.3018, 709991.5.peg.2109, 709991.5.peg.3017, 709991.5.peg.1964, 709991.5.peg.324, 709991.5.peg.2587, 709991.5.peg.2682, 709991.5.peg.2279, 709991.5.peg.592, 709991.5.peg.325, 709991.5.peg.2154, 709991.5.peg.1281, 709991.5.peg.1283, 709991.5.peg.2152, 709991.5.peg.2153, 709991.5.peg.1282, 709991.5.peg.2151, 709991.5.peg.1284, 709991.5.peg.2541, 709991.5.peg.3274, 709991.5.peg.3272, 709991.5.peg.1307, 709991.5.peg.2309, 709991.5.peg.2308, 709991.5.peg.2310, 709991.5.peg.1050

Subsystem: Transport, extracellular